Folate biosynthesis in Xenorhabdus nematophila (strain ATCC 19061 / DSM 3370 / LMG 1036 / NCIB 9965 / AN6)
Subsystem of Path2Models BMID000000141223, a genome-scale metabolic model of Xenorhabdus nematophila (strain ATCC 19061 / DSM 3370 / LMG 1036 / NCIB 9965 / AN6). It holds 28 reactions and 27 genes.
The model assigns no subsystems; reactions are grouped by the KEGG pathway of their KEGG reaction, so a group may be only a fragment of its pathway. Arrows are two-way because the pipeline did not curate directions.

1. dihydrofolate:NAD+ oxidoreductase (MNXR14999_i), EC 1.5.1.3
   H(+) + NADH(2-) + folate <=> dihydrofolate(2-) + NAD(+)  (intracellular)
   Genes: folA

2. 5,6,7,8-tetrahydrofolate:NAD+ oxidoreductase (MNXR14705_i), EC 1.5.1.3
   H(+) + NADH(2-) + dihydrofolate(2-) <=> (6S)-5,6,7,8-tetrahydrofolate + NAD(+)  (intracellular)
   Genes: folA

3. 5,6,7,8-tetrahydrofolate:NAD+ oxidoreductase (MNXR14706_i), EC 1.5.1.3
   2 H(+) + 2 NADH(2-) + folate <=> (6S)-5,6,7,8-tetrahydrofolate + 2 NAD(+)  (intracellular)
   Genes: folA

4. 5,6,7,8-tetrahydrofolate:NADP+ oxidoreductase (MNXR1561_i), EC 1.5.1.3
   H(+) + dihydrofolate(2-) + NADPH <=> NADP(+) + (6S)-5,6,7,8-tetrahydrofolate  (intracellular)
   Genes: folA or MetaCyc_GHY4_4048_MONOMER

5. dihydrofolate:NADP+ oxidoreductase (MNXR2269_i), EC 1.5.1.3
   H(+) + NADPH + folate <=> dihydrofolate(2-) + NADP(+)  (intracellular)
   Genes: folA

6. 7,8-dihydropteroate:L-glutamate ligase (ADP-forming) (MNXR32670_i), EC 6.3.2.12, 6.3.2.17
   H(+) + dihydrofolate(2-) + ADP + phosphate <=> ATP + L-glutamate + 7,8-dihydropteroate  (intracellular)
   Genes: folC or MetaCyc_GHY4_3148_MONOMER

7. 2-amino-4-hydroxy-6-hydroxymethyl-7,8-dihydropteridine-diphosphate:4-aminobenzoate 2-amino-4-hydroxydihydropteridine-6-methenyltransferase (MNXR55231_i), EC 2.5.1.15
   2-Amino-4-hydroxy-6-hydroxymethyl-7,8-dihydropteridine diphosphate + 4-aminobenzoate <=> diphosphate(3-) + 7,8-dihydropteroate  (intracellular)
   Genes: folP or MetaCyc_GHY4_503_MONOMER

8. 2-amino-4-hydroxy-6-hydroxymethyl-7,8-dihydropteridine:4-aminobenzoate 2-amino-4-hydroxydihydropteridine-6-methenyltransferase (MNXR1587_i), EC 2.5.1.15
   H2O + 7,8-dihydropteroate <=> 4-aminobenzoate + 2-amino-6-(hydroxymethyl)-7,8-dihydropteridin-4-ol  (intracellular)
   Genes: folP

9. ATP:2-amino-4-hydroxy-6-hydroxymethyl-7,8-dihydropteridine 6'-pyrophosphotransferase (MNXR55638_i), EC 2.7.6.3
   H(+) + 2-Amino-4-hydroxy-6-hydroxymethyl-7,8-dihydropteridine diphosphate + AMP <=> ATP + 2-amino-6-(hydroxymethyl)-7,8-dihydropteridin-4-ol  (intracellular)
   Genes: folK or MetaCyc_GHY4_905_MONOMER

10. 2-amino-4-hydroxy-6-(D-erythro-1,2,3-trihydroxypropyl)-7,8-dihydropteridine glycolaldehyde-lyase (MNXR1567_i), EC 4.1.2.25
   7,8-dihydroneopterin <=> glycolaldehyde + 2-amino-6-(hydroxymethyl)-7,8-dihydropteridin-4-ol  (intracellular)
   Genes: folB or MetaCyc_GHY4_4069_MONOMER

11. 4-amino-4-deoxychorismate pyruvate-lyase (MNXR467_i), EC 4.1.3.38
   H(+) + pyruvate + 4-aminobenzoate <=> 4-amino-4-deoxychorismate(1-)  (intracellular)
   Genes: pabC or MetaCyc_GHY4_2725_MONOMER

12. chorismate:L-glutamine aminotransferase (MNXR30623_i), EC 2.6.1.85
   chorismate(2-) + L-glutamine zwitterion <=> 4-amino-4-deoxychorismate(1-) + L-glutamate  (intracellular)
   Genes: pabB or XNC1_RS18315 or MetaCyc_GHY4_1520_MONOMER or MetaCyc_GHY4_3028_MONOMER or MetaCyc_GHY4_2429_MONOMER

13. Tetrahydrofolyl-[Glu](n):L-glutamate gamma-ligase (ADP-forming) (MNXR36005_i), EC 6.3.2.17
   Tetrahydrofolyl-[Glu](n) + ATP + L-glutamate <=> Tetrahydrofolyl-[Glu](n) + ADP + phosphate  (intracellular)
   Genes: folC

14. Tetrahydrofolate:L-glutamate gamma-ligase (ADP-forming) (MNXR55940_i), EC 6.3.2.17
   ATP + (6S)-5,6,7,8-tetrahydrofolate + L-glutamate <=> a tetrahydrofolate-glutamate + ADP + phosphate  (intracellular)
   Genes: folC

15. GTP 8,9-lyase (cyclic pyranopterin monophosphate-forming) (MNXR61132_i), EC 4.1.99.18
   H2O + GTP <=> diphosphate(3-) + cyclic pyranopterin monophosphate hydrate  (intracellular)
   Genes: moaA or moaC

16. R09395 (MNXR61133_i)
   cyclic pyranopterin monophosphate hydrate + 2 a sulfur acceptor <=> Molybdopterin  (intracellular)
   Genes: moaD or moaE

17. R04638 (MNXR1717_i), EC 3.6.1.-, 3.6.1.n4
   H2O + 7,8-dihydroneopterin 3'-triphosphate(4-) <=> H(+) + diphosphate(3-) + 7,8-dihydroneopterin 3'-phosphate(2-)  (intracellular)

18. R04621 (MNXR1716_i), EC 3.6.1.-
   phosphate + 7,8-dihydroneopterin <=> 7,8-dihydroneopterin 3'-phosphate(2-) + H2O  (intracellular)

19. 5,6,7,8-tetrahydrofolate:NADP+ oxidoreductase (MNXR14707_i), EC 1.5.1.3
   2 H(+) + 2 NADPH + folate <=> 2 NADP(+) + (6S)-5,6,7,8-tetrahydrofolate  (intracellular)
   Genes: folA

20. 7-aminomethyl-7-carbaguanine:NADP+ oxidoreductase (MNXR8748_i), EC 1.7.1.13
   3 H(+) + 7-cyano-7-deazaguanine + 2 NADPH <=> 7-ammoniomethyl-7-deazaguanine + 2 NADP(+)  (intracellular)
   Genes: queF or MetaCyc_GHY4_3996_MONOMER

21. GTP 8,9-hydrolase (MNXR59148_i), EC 3.5.4.16
   H(+) + H2O + GTP <=> Formamidopyrimidine nucleoside triphosphate  (intracellular)
   Genes: folE

22. formamidopyrimidine nucleoside triphosphate amidohydrolase (MNXR59764_i), EC 3.5.4.16
   H2O + Formamidopyrimidine nucleoside triphosphate <=> 2 H(+) + formate + triaminopyrimidine triphosphate  (intracellular)
   Genes: folE

23. 2,5-Diaminopyrimidine nucleoside triphosphate mutase (MNXR59765_i), EC 3.5.4.16
   H(+) + triaminopyrimidine triphosphate <=> 2,5-Diamino-6-(5'-triphosphoryl-3',4'-trihydroxy-2'-oxopentyl)- amino-4-oxopyrimidine  (intracellular)
   Genes: folE

24. 2-Amino-4-hydroxy-6-(erythro-1,2,3-trihydroxypropyl) dihydropteridine triphosphate hydrolase (MNXR59688_i), EC 3.5.4.16
   H(+) + H2O + 7,8-dihydroneopterin 3'-triphosphate(4-) <=> 2,5-Diamino-6-(5'-triphosphoryl-3',4'-trihydroxy-2'-oxopentyl)- amino-4-oxopyrimidine  (intracellular)
   Genes: folE

25. 7-carboxy-7-carbaguanine:ammonia ligase (ADP-forming) (MNXR19155_i), EC 6.3.4.20
   H(+) + H2O + 7-cyano-7-deazaguanine + ADP + phosphate <=> NH4(+) + ATP + 7-carboxy-7-deazaguanine  (intracellular)
   Genes: queC

26. 6-carboxy-5,6,7,8-tetrahydropterin ammonia-lyase (MNXR61298_i), EC 4.3.99.3
   H(+) + 6-carboxy-5,6,7,8-tetrahydropterin <=> NH4(+) + 7-carboxy-7-deazaguanine  (intracellular)
   Genes: queE

27. 2-amino-4-hydroxy-6-(erythro-1,2,3-trihydroxypropyl) dihydropteridine triphosphate lyase (MNXR4511_i), EC 4.2.3.12
   H(+) + triphosphate(4-) + 6-pyruvoyl-5,6,7,8-tetrahydropterin <=> H(+) + 7,8-dihydroneopterin 3'-triphosphate(4-)  (intracellular)
   Genes: queD

28. 7,8-dihydroneopterin 3'-triphosphate acetaldehyde-lyase (6-carboxy-5,6,7,8-tetrahydropterin and triphosphate-forming) (MNXR19140_i), EC 4.1.2.50
   H(+) + H2O + 7,8-dihydroneopterin 3'-triphosphate(4-) <=> 2 H(+) + 6-carboxy-5,6,7,8-tetrahydropterin + triphosphate(4-) + acetaldehyde  (intracellular)
   Genes: queD

Genes: folA, MetaCyc_GHY4_4048_MONOMER, pabB, XNC1_RS18315, MetaCyc_GHY4_1520_MONOMER, MetaCyc_GHY4_3028_MONOMER, MetaCyc_GHY4_2429_MONOMER, pabC, MetaCyc_GHY4_2725_MONOMER, folC, MetaCyc_GHY4_3148_MONOMER, folP, MetaCyc_GHY4_503_MONOMER, folK, MetaCyc_GHY4_905_MONOMER, folB, MetaCyc_GHY4_4069_MONOMER, folE, queD, moaA, moaC, moaD, moaE, queE, queC, queF, MetaCyc_GHY4_3996_MONOMER